One subsystem of C_acetobutylicum (DriesClose/Validation-PaRMMoSaHN), a genome-scale metabolic model of an organism or community that the file does not name: 16 reactions and 2 genes.

- H2O + AMP => Phosphate + Adenosine in the cytosol. Adenosine 5'-monophosphate phosphohydrolase (EC 3.1.3.5), encoded by BCPNCO_02325.
- H2O + CMP => Phosphate + Cytidine in the cytosol. Cytidine-5'-monophosphate phosphohydrolase (EC 3.1.3.5), encoded by BCPNCO_02325.
- H2O + UMP => Phosphate + Uridine in the cytosol. Uridine 5'-monophosphate phosphohydrolase (EC 3.1.3.5), encoded by BCPNCO_02325.
- H2O + IMP => Phosphate + Inosine in the cytosol. Inosine 5'-monophosphate phosphohydrolase (EC 3.1.3.5), encoded by BCPNCO_02325.
- H2O + GMP => Phosphate + Guanosine in the cytosol. Guanosine 5'-monophosphate phosphohydrolase (EC 3.1.3.5), encoded by BCPNCO_02325.
- H2O + dTMP => Phosphate + Thymidine in the cytosol. Thymidylate 5'-phosphohydrolase (EC 3.1.3.5), encoded by BCPNCO_02325.
- H2O + dCMP => Phosphate + Deoxycytidine in the cytosol. 2'-Deoxycytidine 5'-monophosphate phosphohydrolase (EC 3.1.3.5), encoded by BCPNCO_02325.
- H2O + H+ + Guanine => NH3 + XAN in the cytosol. Guanine aminohydrolase (EC 3.5.4.3), encoded by BCPNCO_01580.
- H2O + dGMP => Phosphate + Deoxyguanosine in the cytosol. 2'-Deoxyguanosine 5'-monophosphate phosphohydrolase (EC 3.1.3.5), encoded by BCPNCO_02325.
- H2O + dAMP => Phosphate + Deoxyadenosine in the cytosol. 2'-Deoxyadenosine 5'-monophosphate phosphohydrolase (EC 3.1.3.5), encoded by BCPNCO_02325.
- H2O + dUMP => Phosphate + Deoxyuridine in the cytosol. 2'-Deoxyuridine 5'-monophosphate phosphohydrolase (EC 3.1.3.5), encoded by BCPNCO_02325.
- H2O + Nicotinamide ribonucleotide => Phosphate + N-Ribosylnicotinamide in the cytosol. Nicotinamide ribonucleotide phosphohydrolase (EC 3.1.3.5), encoded by BCPNCO_02325.
- H2O + XMP => Phosphate + Xanthosine in the cytosol. Xanthosine 5'-phosphate phosphohydrolase (EC 3.1.3.5), encoded by BCPNCO_02325.
- H2O + Nicotinate ribonucleotide => Phosphate + Nicotinate D-ribonucleoside in the cytosol. Nicotinate D-ribonucleotide phosphohydrolase (EC 3.1.3.5), encoded by BCPNCO_02325.
- H2O + 5'-Ribonucleotide => Phosphate + H+ + Ribonucleoside in the cytosol. 5'-ribonucleotide phosphohydrolase (EC 3.1.3.5), encoded by BCPNCO_02325.
- H2O + dIMP => Phosphate + Deoxyinosine in the cytosol. 5'-nucleotidase (dIMP) (EC 3.1.3.5), encoded by BCPNCO_02325.

Subsystem: guanosine nucleotides degradation II